Oxidative Phosphorylation in an organism or community that the file does not name
Subsystem of iRH830_sap.smbl (St659/SodalisFBAEvolution), a genome-scale metabolic model of an organism or community that the file does not name. It holds 28 reactions.
The model file names no subsystems; reactions are grouped by the subsystem or pathway that their identifiers have in BiGG, VMH, KEGG or MetaCyc, so a group may be only a fragment of its pathway.

- ADP C10H12N5O10P2 [cytosol] + 4 H+ [extracellular space] + Phosphate [cytosol] <=> ATP C10H12N5O13P3 [cytosol] + H2O [cytosol] + 3 H+ [cytosol]. ATP synthase (four protons for one ATP) (EC 3.6.3.14), no gene assigned.
- L-Carnitinyl-CoA <=> Crotonobetainyl-CoA + H2O in the cytosol. Carnityl-CoA dehydratse (EC 4.2.1.149), no gene assigned.
- 2 H+ [cytosol] + 0.5 O2 [cytosol] + Ubiquinol-8 [cytosol] => H2O [cytosol] + 2 H+ [extracellular space] + Ubiquinone-8 [cytosol]. Cytochrome oxidase bd (ubiquinol-8: 2 protons), no gene assigned.
- 2 H+ [cytosol] + 0.5 O2 [cytosol] + Ubiquinol-8 [cytosol] => H2O [cytosol] + 2 H+ [periplasm] + Ubiquinone-8 [cytosol]. Cytochrome oxidase bd (ubiquinol-8: 2 protons) (periplasm), no gene assigned.
- 2.5 H+ [cytosol] + 0.5 O2 [cytosol] + Ubiquinol-8 [cytosol] => H2O [cytosol] + 2.5 H+ [extracellular space] + Ubiquinone-8 [cytosol]. Cytochrome oxidase bo3 (ubiquinol-8: 2.5 protons), no gene assigned.
- Glycerol 3-phosphate + Ubiquinone-8 => Dihydroxyacetone phosphate + Ubiquinol-8 in the cytosol. Glycerol-3-phosphate dehydrogenase (ubiquinone-8), no gene assigned.
- D-Glucose [extracellular space] + H2O [extracellular space] + Ubiquinone-8 [cytosol] => D-Gluconate [extracellular space] + H+ [extracellular space] + Ubiquinol-8 [cytosol]. Glucose dehydrogenase (ubiquinone-8 as acceptor), no gene assigned.
- D-Glucose [periplasm] + H2O [periplasm] + Ubiquinone-8 [cytosol] => D-Gluconate [periplasm] + H+ [periplasm] + Ubiquinol-8 [cytosol]. Glucose dehydrogenase (ubiquinone-8 as acceptor) (periplasm), no gene assigned.
- L-Lactate + Ubiquinone-8 => Pyruvate + Ubiquinol-8 in the cytosol. L-Lactate dehydrogenase (ubiquinone) (EC 1.1.2.3), no gene assigned.
- H2O + Pyruvate + Ubiquinone-8 => Acetate + CO2 + Ubiquinol-8 in the cytosol. Pyruvate oxidase, no gene assigned.
- D-Lactate + Ubiquinone-8 => Pyruvate + Ubiquinol-8 in the cytosol. D-lactate dehydrogenase, no gene assigned.
- H+ + NADH + Ubiquinone-8 => NAD+ + Ubiquinol-8 in the cytosol. NADH dehydrogenase (ubiquinone-8 ), no gene assigned.
- NAD+ + NADPH => NADH + NADP+ in the cytosol. NAD transhydrogenase (EC 1.6.1.1, 1.6.1.2, 1.6.1.3), no gene assigned.
- 2 H+ [cytosol] + Nitrate [cytosol] + Ubiquinol-8 [cytosol] => H2O [cytosol] + 2 H+ [extracellular space] + Nitrite [cytosol] + Ubiquinone-8 [cytosol]. Nitrate reductase (Ubiquinol-8), no gene assigned.
- FADH2 + Ubiquinone-8 <=> FAD + Ubiquinol-8 in the cytosol. Succinate dehyrdogenase, no gene assigned.
- 2 H+ [extracellular space] + NADH [cytosol] + NADP+ [cytosol] => 2 H+ [cytosol] + NAD+ [cytosol] + NADPH [cytosol]. NAD(P) transhydrogenase (EC 1.6.1.1), no gene assigned.
- H+ + NADPH + Oxidized thioredoxin => NADP+ + Reduced thioredoxin in the cytosol. Thioredoxin reductase (NADPH) (EC 1.6.4.5, 1.8.1.9), no gene assigned.
- Dimethyl sulfoxide + Menaquinol 8 => Dimethyl sulfide + H2O + Menaquinone 8 in the cytosol. Dimethyl sulfoxide reductase (Menaquinol 8), no gene assigned.
- L-Lactate + Menaquinone 8 => Menaquinol 8 + Pyruvate in the cytosol. L-Lactate dehydrogenase (menaquinone) (EC 1.1.2.3), no gene assigned.
- 2 H+ [cytosol] + Menaquinol 8 [cytosol] + Nitrate [cytosol] => H2O [cytosol] + 2 H+ [extracellular space] + Menaquinone 8 [cytosol] + Nitrite [cytosol]. Nitrate reductase (Menaquinol-8), no gene assigned.
- H+ + Menaquinone 8 + NADH => Menaquinol 8 + NAD+ in the cytosol. NADH dehydrogenase (menaquinone-8 & 0 protons), no gene assigned.
- Menaquinol 8 + 2 O2 => 2 H+ + Menaquinone 8 + 2 Superoxide anion in the cytosol. Quinol monooxygenase (menaquinol 8), no gene assigned.
- 3 H+ [cytosol] + Menaquinone 8 [cytosol] + NADH [cytosol] => 2 H+ [extracellular space] + Menaquinol 8 [cytosol] + NAD+ [cytosol]. NADH dehydrogenase (menaquinone-8 & 2 protons) (EC 1.6.5.3), no gene assigned.
- H+ + Menaquinol 8 + Trimethylamine N-oxide => H2O + Menaquinone 8 + Trimethylamine in the cytosol. Trimethylamine N-oxide reductase (menaquinol 8), no gene assigned.
- 2-Demethylmenaquinol 8 + Dimethyl sulfoxide => 2-Demethylmenaquinone 8 + Dimethyl sulfide + H2O in the cytosol. Dimethyl sulfoxide reductase (Demethylmenaquinol 8), no gene assigned.
- 2-Demethylmenaquinone 8 [cytosol] + 3.8 H+ [cytosol] + NADH [cytosol] => 2-Demethylmenaquinol 8 [cytosol] + 2.8 H+ [extracellular space] + NAD+ [cytosol]. NADH dehydrogenase (demethylmenaquinone-8 & 2.8 protons) (EC 1.6.5.3), no gene assigned.
- 2-Demethylmenaquinol 8 + H+ + Trimethylamine N-oxide => 2-Demethylmenaquinone 8 + H2O + Trimethylamine in the cytosol. Trimethylamine N-oxide reductase (demethylmenaquinol 8), no gene assigned.
- 2-Demethylmenaquinone 8 + H+ + NADH => 2-Demethylmenaquinol 8 + NAD+ in the cytosol. NADH dehydrogenase (demethylmenaquinone-8 & 0 protons), no gene assigned.